One subsystem of Lactobacillus crispatus SJ-3C-US (Tjmoutinho/Lactobacillus), a genome-scale metabolic model of Lactobacillus crispatus: 5 reactions and 6 genes.
The model file names no subsystems; reactions are grouped by the subsystem or pathway that their identifiers have in BiGG, VMH, KEGG or MetaCyc, so a group may be only a fragment of its pathway.

reaction | equation | compartment | EC | gene rule | PMID
Methylthioadenosine methylthioribohydrolase | H2O + 5-Methylthioadenosine ⇌ Adenine + 5-Methylthio-D-ribose | cytosol | 3.2.2.16, 3.2.2.9 | 575598_._3_._peg_._651 and 575598_._3_._peg_._651 | -
S-Adenosyl-L-homocysteine homocysteinylribohydrolase | H2O + S-Adenosyl-homocysteine ⇌ Adenine + S-Ribosylhomocysteine | cytosol | 3.2.2.9 | 575598_._3_._peg_._651 and 575598_._3_._peg_._651 | -
3-Mercaptolactate:NAD+ oxidoreductase | NAD + 3-Mercaptolactate ⇌ NADH + H+ + Mercaptopyruvate | cytosol | 1.1.1.27 | 575598_._3_._peg_._1223 or 575598_._3_._peg_._1300 or 575598_._3_._peg_._292 | -
S-Adenosyl-L-methionine:L-homocysteine S-methyltransferase | S-Adenosyl-L-methionine + Homocysteine → S-Adenosyl-homocysteine + L-Methionine + H+ | cytosol | 2.1.1.10 | 575598_._3_._peg_._1117 | -
ATP:L-methionine S-adenosyltransferase | H2O + ATP + L-Methionine → Phosphate + PPi + S-Adenosyl-L-methionine + H+ | cytosol | 2.5.1.6 | 575598_._3_._peg_._1755 | -

Subsystem: Cysteine and methionine metabolism